blankName (saracardoso/Metabolic_Models): Sulfur metabolism
Organism: Homo sapiens
8 reactions and 7 genes.

reaction | equation | compartment | EC | gene rule | PMID
MAR03861 | 3-sulfinoalanine + AKG + H+ → 3-sulfinylpyruvic acid + glutamate | cytosol | 2.6.1.1 | GOT1 | -
MAR03851 | 3-sulfinylpyruvic acid + H2O → H+ + pyruvate + sulfite | cytosol | - | - | -
MAR03866 | 3-sulfinylpyruvic acid + H2O → H+ + pyruvate + sulfite | mitochondria | - | - | -
MAR03915 | SAM + THF → 5-methyl-THF + SAH | cytosol | 2.1.1.8 | HNMT | -
MAR04084 | H2O + PAP → AMP + Pi | cytosol | 3.1.3.7 | BPNT2 or BPNT1 | 10224133
MAR04187 | H2O + PAPS → adenylyl sulfate + Pi | cytosol | 3.1.3.7 | BPNT2 or BPNT1 | 10224133
MAR04701 | dimethylglycine + H+ + SAH → SAM + sarcosine | cytosol | 1.5.8.4 | SARDH or DMGDH | -
MAR04840 | H2O + H2S2O3 → 2 H+ + H2S + sulfate | cytosol | 1.1.1.50 | AKR1C4 | - Closed in the default model.

Genes: GOT1, HNMT, BPNT2, BPNT1, SARDH, DMGDH, AKR1C4